Biosynthesis of various plant secondary metabolites - Francisella tularensis subsp. novicida F6168
KEGG pathway ftd00999
Organism: Francisella tularensis subsp. novicida F6168 (Prokaryotes > Bacteria > other Gammaproteobacteria > Francisella)
Projected from a reference pathway through KEGG orthologs, so not all of it need apply to this organism.
Class: Metabolism > Biosynthesis of other secondary metabolites

Reactions:
  L-Methionine => S-Adenosyl-L-methionine. Orthophosphate + Diphosphate + S-Adenosyl-L-methionine <=> ATP + L-Methionine + H2O (R00177, EC 2.5.1.6). Catalysed by S-adenosylmethionine synthetase: metK (AS84_934).
  3-Dehydroshikimate => 3,5-Dehydroshikimate. 3-Dehydroshikimate + NADP+ <=> 3,5-Dehydroshikimate + NADPH + H+ (R12885, EC 1.1.1.25). Catalysed by shikimate dehydrogenase: aroE (AS84_637).
